One subsystem of bin51.fa_assembly.RAST.mdl (vicru93/Community-scale-metabolic-modelling-in-AD), a genome-scale metabolic model of an organism or community that the file does not name: 3 reactions.
The model file names no subsystems; reactions are grouped by the subsystem or pathway that their identifiers have in BiGG, VMH, KEGG or MetaCyc, so a group may be only a fragment of its pathway.

reaction | equation | compartment | EC | gene rule | PMID
7,8-didemethyl-8-hydroxy-5-deazariboflavin synthetase | H2O + 2 NADP + p-hydroxyphenylpyruvate + 4--1-D-Ribitylamino-5-aminouracil → 2 NADPH + NH3 + 2 H+ + Oxalate + 7,8-didemethyl-8-hydroxy-5-deazariboflavin | cytosol | - | - | -
2-phospho-L-lactate synthase | GTP + L-Lactate → GDP + H+ + 2-phospho-L-lactate | cytosol | - | - | -
LPPG synthetase | 2-phospho-L-lactate + GTP → PPi + lactyl-(2)-diphospho-(5')-guanosine | cytosol | - | - | -

Subsystem: Vitamins & Cofactor Biosynthesis